filtered-Reactions.tbl (DriesClose/Validation-PaRMMoSaHN): L-lysine fermentation to acetate and butanoate
Organism: an organism or community that the file does not name
5 reactions and 12 genes.

- 2 Acetyl-CoA ⇌ CoA + Acetoacetyl-CoA in the cytosol. Acetyl-CoA:acetyl-CoA C-acetyltransferase (EC 2.3.1.16, 2.3.1.9), encoded by HFBJIN_02335 or HFBJIN_18645. KEGG R00238; MetaNetX MNXR95194.
- Butyryl-CoA + Acetoacetate ⇌ Acetoacetyl-CoA + Butyrate in the cytosol. Butanoyl-CoA:acetoacetate CoA-transferase (EC 2.8.3.9), encoded by (HFBJIN_13680 or HFBJIN_15120 or HFBJIN_19625) and (HFBJIN_15125 or HFBJIN_19620). KEGG R01365; MetaNetX MNXR106951.
- ATP + Acetate ⇌ ADP + Acetylphosphate in the cytosol. ATP:acetate phosphotransferase (EC 2.7.2.1), encoded by HFBJIN_06555. KEGG R00315; MetaNetX MNXR95269.
- 2 NADH + Crotonyl-CoA + 2 Oxidizedferredoxin → 2 NAD + Butyryl-CoA + 2 Reducedferredoxin in the cytosol. Butyryl-CoA dehydrogenase (Etf complex) (EC 1.3.1.109), encoded by HFBJIN_01670 or HFBJIN_01735 or HFBJIN_10570 or HFBJIN_14935.
- Acetyl-CoA + Butyryl-CoA ⇌ CoA + 3-Oxohexanoyl-CoA in the cytosol. butanoyl-CoA:acetyl-CoA C-butanoyltransferase (EC 2.3.1.9, 2.3.1.16), encoded by HFBJIN_02335 or HFBJIN_18645. KEGG R01177; MetaNetX MNXR95196.

Genes: HFBJIN_02335, HFBJIN_18645, HFBJIN_06555, HFBJIN_13680, HFBJIN_15120, HFBJIN_19625, HFBJIN_15125, HFBJIN_19620, HFBJIN_01670, HFBJIN_01735, HFBJIN_10570, HFBJIN_14935